Glycerolipid metabolism in an organism or community that the file does not name
Subsystem of iGint (maureencarey/paradigm), a genome-scale metabolic model of an organism or community that the file does not name. It holds 9 reactions.
The model file names no subsystems; reactions are grouped by the subsystem or pathway that their identifiers have in BiGG, VMH, KEGG or MetaCyc, so a group may be only a fragment of its pathway.

reaction | equation | compartment | EC | gene rule | PMID
Alcohol dehydrogenase  glycerol  NADP | D-Glyceraldehyde + H+ + NADPH => Glycerol + NADP+ | cytoplasm | 1.1.1.2, 1.1.1.21, 1.1.1.72, 1.1.1.372 | - | -
Glycerol dehydrogenase  NADP dependent | Glycerol + NADP+ => Dihydroxyacetone + H+ + NADPH | cytoplasm | 1.1.1.156 | - | -
Long-chain acyl-CoA synthetase (18:1(11Z)) | ATP + CoA + Octadecenoate (n-C18:1) => AMP + (11Z)-octadecenoyl-coa + Diphosphate | cytoplasm | - | - | -
Glycerol-3-phosphate: acyl-coa acyltransferase (18:1(11Z)) | Glycerol 3-phosphate + (11Z)-octadecenoyl-coa => 1-octadec-11-enoyl-sn-glycerol 3-phosphate + CoA | cytoplasm | - | - | -
Glycerol-3-phosphate: acyl-coa acyltransferase (16:0) | Glycerol 3-phosphate + Palmitoyl-CoA (n-C16:0CoA) => 1-hexadecanoyl-sn-glycerol 3-phosphate + CoA | cytoplasm | 2.3.1.15 | - | -
Long-chain acyl-CoA synthetase (18:1(9Z)) | ATP + CoA + Octadecenoate (18:1(9Z)) => AMP + (9Z)-octadecenoyl-coa + Diphosphate | cytoplasm | - | - | -
Glycerol-3-phosphate: acyl-coa acyltransferase (18:1(9Z)) | Glycerol 3-phosphate + (9Z)-octadecenoyl-coa => 1-octadec-9-enoyl-sn-glycerol 3-phosphate + CoA | cytoplasm | - | - | -
Long-chain acyl-CoA synthetase (18:0) | ATP + CoA + Octadecanoate (n-C18:0) => AMP + Octadecanoyl-coa + Diphosphate | cytoplasm | - | - | -
Glycerol-3-phosphate: acyl-coa acyltransferase (18:0) | Glycerol 3-phosphate + Octadecanoyl-coa => 1-octadecanoyl-sn-glycerol 3-phosphate + CoA | cytoplasm | - | - | -